Cardiolipin Biosynthesis CL(i-13:0/a-25:0/a-21:0/a-15:0) (SMP0056633, PW057551)

Organism: Homo sapiens
Category: Disease

Summary
Cardiolipin (CL) is an important component of the inner mitochondrial membrane where it constitutes about 20% of the total lipid composition. It is essential for the optimal function of numerous enzymes that are involved in mitochondrial energy metabolism. (Wikipedia) Cardiolipin biosynthesis occurs mainly in the mitochondria, but there also exists an alternative synthesis route for CDP-diacylglycerol that takes place in the endoplasmic reticulum. This second route may supplement this pathway. All membrane-localized enzymes are coloured dark green in the image. First, dihydroxyacetone phosphate (or glycerone phosphate) from glycolysis is used by the cytosolic enzyme glycerol-3-phosphate dehydrogenase [NAD(+)] to synthesize sn-glycerol 3-phosphate. Second, the mitochondrial outer membrane enzyme glycerol-3-phosphate acyltransferase esterifies an acyl-group to the sn-1 position of sn-glycerol 3-phosphate to form 1-acyl-sn-glycerol 3-phosphate (lysophosphatidic acid or LPA). Third, the enzyme 1-acyl-sn-glycerol-3-phosphate acyltransferase converts LPA into phosphatidic acid (PA or 1,2-diacyl-sn-glycerol 3-phosphate) by esterifying an acyl-group to the sn-2 position of the glycerol backbone. PA is then transferred to the inner mitochondrial membrane to continue cardiolipin synthesis. Fourth, magnesium-dependent phosphatidate cytidylyltransferase catalyzes the conversion of PA into CDP-diacylglycerol. Fifth, CDP-diacylglycerol--glycerol-3-phosphate 3-phosphatidyltransferase synthesizes phosphatidylglycerophosphate (PGP). Sixth, phosphatidylglycerophosphatase and protein-tyrosine phosphatase dephosphorylates PGP to form phosphatidylglycerol (PG). Last, cardiolipin synthase catalyzes the synthesis of cardiolipin by transferring a phosphatidyl group from a second CDP-diacylglycerol to PG. It requires a divalent metal cation cofactor. Newly synthesized cardiolipins undergo remodeling, a process carried out by the enzyme tafazzin. A mutated tafazzin gene disrupts this post-synthetic remodeling and causes Barth syndrome (BTHS), an X-linked human disease (PMID: 16973164). BTHS patients seem to lack acyl specificity and consequently, many potential cardiolipin species can exist (PMID: 16226238).

Reactions
1. NADH + Dihydroxyacetone phosphate + Hydrogen Ion => NAD + Glycerol 3-phosphate; enzyme: Glycerol-3-phosphate dehydrogenase [NAD(+)], cytoplasmic (GPD1)
2. Isotridecanoyl-CoA + Glycerol 3-phosphate => Coenzyme A + LPA(i-13:0/0:0); enzyme: Glycerol-3-phosphate acyltransferase 1, mitochondrial (GPAM)
3. LPA(i-13:0/0:0) + Anteisopentacosanoyl-CoA => Coenzyme A + PA(i-13:0/a-25:0); enzyme: 1-acyl-sn-glycerol-3-phosphate acyltransferase epsilon (AGPAT5)
4. Cytidine triphosphate + PA(i-13:0/a-25:0) => CDP-DG(i-13:0/a-25:0) + Pyrophosphate; enzyme: Phosphatidate cytidylyltransferase 2 (CDS2); EC 2.7.7.41
5. CDP-DG(i-13:0/a-25:0) + Glycerol 3-phosphate => Cytidine monophosphate + PGP(i-13:0/a-25:0); enzyme: CDP-diacylglycerol--glycerol-3-phosphate 3-phosphatidyltransferase, mitochondrial (PGS1); EC 2.7.8.5
6. Water + PGP(i-13:0/a-25:0) => PG(i-13:0/a-25:0) + Phosphate; enzyme: Phosphatidylglycerophosphatase and protein-tyrosine phosphatase 1 (PTPMT1)
7. CDP-DG(a-21:0/a-15:0) + PG(i-13:0/a-25:0) => Cytidine monophosphate + CL(i-13:0/a-25:0/a-21:0/a-15:0); enzyme: Cardiolipin synthase (CRLS1)

Linked pathways
Glycolysis via Dihydroxyacetone phosphate

Proteins
Phosphatidate cytidylyltransferase 2 (CDS2, O95674); Cardiolipin synthase (CRLS1, Q9UJA2); CDP-diacylglycerol--glycerol-3-phosphate 3-phosphatidyltransferase, mitochondrial (PGS1, Q32NB8); Glycerol-3-phosphate acyltransferase 1, mitochondrial (GPAM, Q9HCL2); Glycerol-3-phosphate dehydrogenase [NAD(+)], cytoplasmic (GPD1, P21695); Phosphatidylglycerophosphatase and protein-tyrosine phosphatase 1 (PTPMT1, Q8WUK0); 1-acyl-sn-glycerol-3-phosphate acyltransferase epsilon (AGPAT5, Q9NUQ2)

Metabolites
Anteisopentacosanoyl-CoA; CDP-DG(a-21:0/a-15:0); CDP-DG(i-13:0/a-25:0); CL(i-13:0/a-25:0/a-21:0/a-15:0); Coenzyme A; Cytidine monophosphate; Cytidine triphosphate; Dihydroxyacetone phosphate; Glycerol 3-phosphate; Hydrogen Ion; Isotridecanoyl-CoA; LPA(i-13:0/0:0); NAD; NADH; PA(i-13:0/a-25:0); PG(i-13:0/a-25:0); PGP(i-13:0/a-25:0); Phosphate; Pyrophosphate; Water

References
PMID 16678169, PMID 21173190, PMID 22409430, PMID 18238778, PMID 16460752, PMID 24549054, PMID 7772607, PMID 14702039, PMID 17974005